One subsystem of panAcinetobacter_radioresistens (opencobra/cobratoolbox), a genome-scale metabolic model of an organism or community that the file does not name: 3 reactions and 1 gene.

- H2O + 1D-myo-inositol 1-phosphate(2-) -> myo-inositol + phosphate in the cytosol. Myo-Inositol 1-Phosphatase (EC 3.1.3.25), encoded by g.31202.CDS.2707.
- H2O + 1D-myo-inositol 3-phosphate(2-) -> myo-inositol + phosphate in the cytosol. Myo-Inositol 3-Phosphatase (EC 3.1.3.25), encoded by g.31202.CDS.2707.
- H2O + 1D-myo-inositol 4-phosphate(2-) -> myo-inositol + phosphate in the cytosol. Myo-Inositol 4-Phosphatase (EC 3.1.3.25), encoded by g.31202.CDS.2707.

Subsystem: Inositol phosphate metabolism